Atrazine degradation - Pectobacterium parmentieri SCC3193
KEGG pathway pec00791
Organism: Pectobacterium parmentieri SCC3193 (Prokaryotes > Bacteria > Enterobacteria > Pectobacterium)
Derived from the reference map by orthology, which does not show that the pathway is active here.
Class: Metabolism > Xenobiotics biodegradation and metabolism

Reactions:
Urea => Urea-1-carboxylate. ATP + Urea + HCO3- <=> ADP + Orthophosphate + Urea-1-carboxylate (R00774, EC 6.3.4.6). Catalysed by urea/guanidine carboxylase: W5S_2476, W5S_2659.
Urea-1-carboxylate => CO2. Urea-1-carboxylate + H2O <=> 2 CO2 + 2 Ammonia (R00005, EC 3.5.1.54). Catalysed by allophanate hydrolase: W5S_2477.
ATP + Guanidine + HCO3- <=> ADP + Orthophosphate + Carboxyguanidine (R13626, EC 6.3.4.26). Catalysed by urea/guanidine carboxylase: W5S_2476, W5S_2659.
